AGORA2 Campylobacter jejuni subsp jejuni NW: Pyrimidine synthesis
Organism: Campylobacter jejuni subsp jejuni NW
12 reactions and 13 genes.

- 2 ATP + L-glutamine + H2O + Bicarbonate → 2 ADP + Carbamoyl phosphate + L-glutamate + 2 H+ + phosphate in the cytosol. Carbamoyl-Phosphate Synthase (Glutamine-Hydrolysing) (EC 6.3.5.5), encoded by 1093788.3.1217_1.peg or 1093788.3.242_4.peg.
- L-aspartate + Carbamoyl phosphate → N-Carbamoyl-L-aspartate + H+ + phosphate in the cytosol. aspartate carbamoyltransferase (EC 2.1.3.2), encoded by 1093788.3.167_5.peg.
- (S)-dihydroorotate + H2O ⇌ N-Carbamoyl-L-aspartate + H+ in the cytosol. Dihydroorotase (EC 3.5.2.3), encoded by 1093788.3.1376_6.peg.
- ATP + L-glutamine + H2O + UTP → ADP + CTP + L-glutamate + 2 H+ + phosphate in the cytosol. CTP Synthase (Glutamine) (EC 6.3.4.2), encoded by 1093788.3.734_19.peg.
- (S)-dihydroorotate + Ubiquinone-8 → Orotate + Ubiquinol-8 in the cytosol. dihydoorotic acid dehydrogenase (quinone8) (EC 1.3.5.2), encoded by 1093788.3.1655_12.peg.
- Orotate + 5-Phospho-alpha-D-ribose 1-diphosphate → Orotidine 5-phosphate + Diphosphate in the cytosol. Orotidine-5-phosphate pyrophosphate phosphoribosyltransferase (EC 2.4.2.10), encoded by 1093788.3.55_13.peg.
- H+ + Orotidine 5-phosphate → CO2 + UMP in the cytosol. Orotidine-5-Phosphate Decarboxylase (EC 4.1.1.23), encoded by 1093788.3.1319_14.peg.
- (S)-dihydroorotate + Menaquinone 8 → Menaquinol 8 + Orotate in the cytosol. dihydroorotic acid (menaquinone-8) (EC 1.3.5.2), encoded by 1093788.3.1655_12.peg.
- ATP + Uridine → ADP + H+ + UMP in the cytosol. Uridine Kinase (ATP:Uridine) (EC 2.7.1.213, 2.7.1.48), encoded by WP_002867275.1.
- GTP + Uridine → GDP + H+ + UMP in the cytosol. uridine kinase (GTP:Uridine) (EC 2.7.1.48), encoded by WP_002867275.1.
- ITP(3-) + Uridine → H+ + IDP(3-) + UMP in the cytosol. uridine kinase (ITP:Uridine) (EC 2.7.1.48), encoded by WP_002867275.1.
- alpha-D-Ribose 5-phosphate + uracil ⇌ H2O + Pseudouridine 5-phosphate in the cytosol. yUMP synthetase (EC 4.2.1.70), encoded by (KW1_RS07570 and KW1_RS04955) or unknown genes and WP_002867517.1 and unknown genes and KW1_RS06410).